One subsystem of AGORA2 Staphylococcus aureus M1198, a genome-scale metabolic model of Staphylococcus aureus M1198, version 2.01: 67 reactions and 30 genes.

reaction | equation | compartment | EC | gene rule | PMID
2,3-Cyclic UMP 3-nucleotidohydrolase | 2,3-cyclic UMP(1-) + Water → 3-UMP(2-) + proton | cytosol | 3.1.4.16 | U73_RS13945 or U73_RS04630 | -
2,3-Cyclic CMP 3-nucleotidohydrolase | 2,3-Cyclic CMP + Water → 3-cmp + proton | cytosol | 3.1.4.16 | U73_RS04630 or U73_RS13945 | -
2,3-Cyclic AMP 3-nucleotidohydrolase | 2,3-Cyclic AMP + Water → 3-AMP(2-) + proton | cytosol | 3.1.4.16 | U73_RS04630 or U73_RS13945 | -
2,3-Cyclic GMP 3-nucleotidohydrolase | 2,3-Cyclic GMP + Water → 3-GMP + proton | cytosol | 3.1.4.16 | U73_RS13945 or U73_RS04630 | -
Adenylate Kinase | AMP + ATP ⇌ 2 ADP | cytosol | 2.7.4.3 | 1158474.3.1351_17.peg | -
adenylate kinase (Inorganic triphosphate) | AMP + triphosphate(5-) ⇌ ADP + Diphosphate | cytosol | 2.7.4.3 | U73_RS10890 | -
Adentylate Kinase (GTP) | AMP + GTP ⇌ ADP + GDP | cytosol | 2.7.4.10, 2.7.4.4 | 1158474.3.1351_17.peg | -
Adenylate Cyclase | ATP → 3,5-cyclic AMP(1-) + Diphosphate | cytosol | 4.6.1.1 | U73_RS04530 or U73_RS04530 | -
ADPribose Diphosphatase | ADPribose + Water → AMP + 2 proton + alpha-D-Ribose 5-phosphate | cytosol | 3.6.1.13 | U73_RS06970 | -
3, 5-Bisphosphate Nucleotidase | Water + adenosine 3,5-bismonophosphate(4-) → AMP + hydrogenphosphate | cytosol | 3.1.3.7, 3.1.3.97 | - | -
ATPcytidine 5-Phosphotransferase | ATP + Cytidine → ADP + CMP + proton | cytosol | 2.7.1.213, 2.7.1.48 | U73_RS07520 | -
cytidine kinase (GTP) | Cytidine + GTP → CMP + GDP + proton | cytosol | 2.7.1.213, 2.7.1.48 | U73_RS07520 | -
Cytidylate Kinase (CMP) | ATP + CMP ⇌ ADP + CDP | cytosol | 2.7.4.14, 2.7.4.25 | U73_RS06865 | -
adenylate kinase (CTP) | AMP + CTP ⇌ ADP + CDP | cytosol | - | 1158474.3.1351_17.peg | -
Nucleoside-Diphosphate Kinase (ATP:CDP) | ATP + CDP ⇌ ADP + CTP | cytosol | 2.7.4.6 | U73_RS06825 | -
ribonucleoside-triphosphate reductase (CTP) | CTP + Reduced thioredoxin → dCTP + Water + Oxidized thioredoxin | cytosol | 1.17.4.2 | U73_RS12800 | -
adenylate kinase (dCTP) | AMP + dCTP ⇌ ADP + dCDP | cytosol | - | 1158474.3.1351_17.peg | -
Cytidylate Kinase (dCMP) | ATP + dCMP ⇌ ADP + dCDP | cytosol | 2.7.4.13, 2.7.4.14, 2.7.4.25 | U73_RS06865 | -
Nucleoside-Diphosphate Kinase (ATP:dCDP) | ATP + dCDP ⇌ ADP + dCTP | cytosol | 2.7.4.6 | U73_RS06825 | -
Ribonucleoside-Diphosphate Reductase (CDP) | CDP + Reduced thioredoxin → dCDP + Water + Oxidized thioredoxin | cytosol | 1.17.4.1 | U73_RS16770 and U73_RS16775 and U73_RS16765 | -
Deoxyuridine Kinase (ATP:Deoxyuridine) | ATP + Deoxyuridine → ADP + dUMP + proton | cytosol | 2.7.1.145, 2.7.1.21 | U73_RS10350 | -
Thymidylate Synthase | dUMP + 5,10-Methylenetetrahydrofolate → 7,8-Dihydrofolate + dTMP | cytosol | 2.1.1.45 | 1158474.3.517_20.peg | -
DTMP Kinase | ATP + dTMP → ADP + dTDP | cytosol | 2.7.4.12, 2.7.4.13, 2.7.4.9 | U73_RS15475 | -
adenylate kinase (dTTP) | AMP + dTTP ⇌ ADP + dTDP | cytosol | - | 1158474.3.1351_17.peg | -
Nucleoside-Diphosphate Kinase (ATP:dTDP) | ATP + dTDP ⇌ ADP + dTTP | cytosol | 2.7.4.6 | U73_RS06825 | -
Deoxyuridine Phosphorylase | Deoxyuridine + hydrogenphosphate ⇌ 2-Deoxy-D-ribose 1-phosphate + uracil | cytosol | 2.4.2.1, 2.4.2.2, 2.4.2.3, 2.4.2.4 | (U73_RS10445 or U73_RS13900) or U73_RS10435 | -
Inosine hydrolase | Water + Inosine → Hypoxanthine + D-ribose | cytosol | 3.2.2.8 | U73_RS14425 | -
Nucleoside-Diphosphate Kinase (ATP:GDP) | ATP + GDP ⇌ ADP + GTP | cytosol | 2.7.4.6 | U73_RS06825 | -
Nucleoside-Diphosphate Kinase (ATP:UDP) | ATP + UDP ⇌ ADP + UTP | cytosol | 2.7.4.6 | 1158474.3.558_16.peg | -
CTP Synthase (NH3) | ATP + Ammonium + UTP → ADP + CTP + 2 proton + hydrogenphosphate | cytosol | 6.3.4.2 | U73_RS10390 | -
UTPcytidine 5-phosphotransferase | Cytidine + UTP → CMP + proton + UDP | cytosol | 2.7.1.48 | U73_RS07520 | -
ribonucleoside-triphosphate reductase (UTP) | Reduced thioredoxin + UTP → dUTP + Water + Oxidized thioredoxin | cytosol | 1.17.4.2 | U73_RS12800 | -
adenylate kinase (dUTP) | AMP + dUTP ⇌ ADP + dUDP | cytosol | - | 1158474.3.1351_17.peg | -
Nucleoside-Diphosphate Kinase (ATP:dUDP) | ATP + dUDP ⇌ ADP + dUTP | cytosol | 2.7.4.6 | U73_RS06825 | -
Uridine triphosphate:AMP phosphotransferase | AMP + UTP ⇌ ADP + UDP | cytosol | 2.7.4.10 | 1158474.3.1351_17.peg | -
5-Nucleotidase (AMP) | AMP + Water → Adenosine + hydrogenphosphate | cytosol | 3.1.3.5 | U73_RS13400 | -
Purine-Nucleoside Phosphorylase (Adenosine) | Adenosine + hydrogenphosphate ⇌ Adenine + alpha-D-Ribose 1-phosphate | cytosol | 2.4.2.1 | U73_RS10445 or U73_RS13900 | -
Purine-Nucleoside Phosphorylase (Xanthosine) | hydrogenphosphate + xanthosine ⇌ alpha-D-Ribose 1-phosphate + Xanthine | cytosol | 2.4.2.-, 2.4.2.1 | U73_RS10445 or U73_RS13900 | -
Ribonucleoside-Diphosphate Reductase (ADP) | ADP + Reduced thioredoxin → dADP + Water + Oxidized thioredoxin | cytosol | 1.17.4.1 | U73_RS16770 and U73_RS16765 and U73_RS16775 | -
adenylate kinase (dATP) | AMP + dATP ⇌ ADP + dADP | cytosol | - | 1158474.3.1351_17.peg | -
guanylate kinase (GMPdATP) | dATP + GMP ⇌ dADP + GDP | cytosol | 2.7.4.8 | U73_RS05550 | -
Nucleoside-Diphosphate Kinase (ATP:dADP) | ATP + dADP ⇌ ADP + dATP | cytosol | 2.7.4.6 | U73_RS06825 | -
ATP:AMP Phosphotransferase Ec:2.7.4.11 | ATP + dAMP(2-) ⇌ ADP + dADP | cytosol | 2.7.4.11 | U73_RS10890 | -
Ribonucleoside-Diphosphate Reductase (GDP) | GDP + Reduced thioredoxin → dGDP + Water + Oxidized thioredoxin | cytosol | 1.17.4.1 | U73_RS16770 and U73_RS16765 and U73_RS16775 | -
adenylate kinase (dGTP) | AMP + dGTP ⇌ ADP + dGDP | cytosol | - | 1158474.3.1351_17.peg | -
Deoxyguanylate Kinase (dGMP:ATP) | ATP + dGMP ⇌ ADP + dGDP | cytosol | 2.7.4.12, 2.7.4.13, 2.7.4.8 | U73_RS05550 | -
Nucleoside-Diphosphate Kinase (ATP:dGDP) | ATP + dGDP ⇌ ADP + dGTP | cytosol | 2.7.4.6 | U73_RS06825 | -
Ribonucleoside-Diphosphate Reductase (UDP) | Reduced thioredoxin + UDP → dUDP + Water + Oxidized thioredoxin | cytosol | 1.17.4.1 | U73_RS16765 and U73_RS16775 and U73_RS16770 | -
ribonucleoside-triphosphate reductase (ATP) | ATP + Reduced thioredoxin → dATP + Water + Oxidized thioredoxin | cytosol | 1.17.4.2 | U73_RS12800 | -
ribonucleoside-triphosphate reductase (GTP) | GTP + Reduced thioredoxin → dGTP + Water + Oxidized thioredoxin | cytosol | 1.17.4.2 | U73_RS12800 | -
Thymidine Kinase (ATP:Thymidine) | ATP + Thymidine → ADP + dTMP + proton | cytosol | 2.7.1.145, 2.7.1.21 | U73_RS10350 | -
uridylate kinase (UMP) | ATP + UMP → ADP + UDP | cytosol | 2.7.4.22 | - | -
Adenylosuccinate Synthase | L-aspartate + GTP + IMP → N6-(1,2-Dicarboxyethyl)-AMP + GDP + 2 proton + hydrogenphosphate | cytosol | 6.3.4.4 | 1158474.3.1846.peg | -
ITPcytidine 5-phosphotransferase | Cytidine + ITP(3-) → CMP + proton + IDP(3-) | cytosol | 2.7.4.14 | U73_RS06865 | -
Nucleoside-Diphosphate Kinase (ATP:IDP) | ATP + IDP(3-) ⇌ ADP + ITP(3-) | cytosol | 2.7.4.6 | U73_RS06825 | -
Deoxyadenosine Kinase | ATP + 2-deoxyadenosine → ADP + dAMP(2-) + proton | cytosol | 2.7.1.145, 2.7.1.74, 2.7.1.76 | (U73_RS15915 or U73_RS15910) and (U73_RS15915 or U73_RS15910) | -
5-Nucleotidase (dAMP) | dAMP(2-) + Water → 2-deoxyadenosine + hydrogenphosphate | cytosol | 3.1.3.5, 3.1.3.89 | U73_RS13400 | -
Guanylate Kinase (GMP:ATP) | ATP + GMP ⇌ ADP + GDP | cytosol | 2.7.4.8 | U73_RS05550 | -
GMP Reductase | GMP + 2 proton + Nicotinamide adenine dinucleotide phosphate - reduced → IMP + Nicotinamide adenine dinucleotide phosphate + Ammonium | cytosol | 1.7.1.7 | 1158474.3.429.peg | -
IMP Dehydrogenase | Water + IMP + Nicotinamide adenine dinucleotide → proton + Nicotinamide adenine dinucleotide - reduced + Xanthosine 5-phosphate | cytosol | 1.1.1.205 | 1158474.3.2211_21.peg | -
GMP Synthase | ATP + L-glutamine + Water + Xanthosine 5-phosphate → AMP + L-glutamate + GMP + 2 proton + Diphosphate | cytosol | 6.3.5.2 | 1158474.3.2210_17.peg | -
5-Nucleotidase (GMP) | GMP + Water → Guanosine + hydrogenphosphate | cytosol | 3.1.3.5 | U73_RS13400 | -
Guanosine ribohydrolase | Guanosine + Water → Guanine + D-ribose | cytosol | 3.2.2.1 | U73_RS14425 | -
5-Nucleotidase (XMP) | Water + Xanthosine 5-phosphate → hydrogenphosphate + xanthosine | cytosol | 3.1.3.5 | U73_RS13400 | -
Xanthosine hydrolase | Water + xanthosine → D-ribose + Xanthine | cytosol | 3.2.2.8 | U73_RS14425 | -
5-Nucleotidase (dGMP) | dGMP + Water → Deoxyguanosine + hydrogenphosphate | cytosol | 3.1.3.5, 3.1.3.89 | U73_RS13400 | -
ATP:Deoxyguanosine 5-Phosphotransferase | ATP + Deoxyguanosine → ADP + dGMP + proton | cytosol | 2.7.1.113 | (U73_RS15915 or U73_RS15910) and (U73_RS15910 or U73_RS15915) | -

Genes: U73_RS13945, U73_RS04630, 1158474.3.1351_17.peg, U73_RS10890, U73_RS04530, U73_RS06970, 1158474.3.1846.peg, U73_RS10390, U73_RS07520, U73_RS06865, U73_RS15915, U73_RS15910, U73_RS05550, U73_RS15475, U73_RS10350, U73_RS10445, U73_RS13900, U73_RS10435, 1158474.3.429.peg, 1158474.3.2210_17.peg, U73_RS14425, 1158474.3.2211_21.peg, U73_RS06825, 1158474.3.558_16.peg, U73_RS13400, U73_RS16770, U73_RS16765, U73_RS16775, U73_RS12800, 1158474.3.517_20.peg

Subsystem: Nucleotide interconversion